De Novo Triacylglycerol Biosynthesis TG(i-22:0/10:0/a-15:0) (PW150430)

Organism: Mus musculus
Category: Metabolic
Propagated by homology from PW042497

Reactions among these elements:
1. Dihydroxyacetone phosphate + NADH => Glycerol 3-phosphate + NAD; catalyst: Glycerol-3-phosphate dehydrogenase [NAD(+)], cytoplasmic (Gpd1)
2. Isodocosanoyl-CoA + Glycerol 3-phosphate => Coenzyme A + LysoPA(i-22:0/0:0); catalyst: Glycerol-3-phosphate acyltransferase (Gpam)
3. LysoPA(i-22:0/0:0) + Decanoyl-CoA => Coenzyme A + PA(i-22:0/10:0); catalyst: 1-Acyl-sn-glycerol-3-phosphate acyltransferase
4. PA(i-22:0/10:0) + Water => DG(i-22:0/10:0/0:0) + Phosphate; catalyst: Phosphatidate phosphatase
5. DG(i-22:0/10:0/0:0) + Anteisopentadecanoyl-CoA => TG(i-22:0/10:0/a-15:0) + Coenzyme A; catalyst: Diacylglycerol O-acyltransferase

Proteins:
Glycerol-3-phosphate dehydrogenase [NAD(+)], cytoplasmic (Gpd1, P13707)

Metabolites:
Anteisopentadecanoyl-CoA; Coenzyme A; Decanoyl-CoA; DG(i-22:0/10:0/0:0); Dihydroxyacetone phosphate; Glycerol 3-phosphate; Hydrogen Ion; Isodocosanoyl-CoA; LysoPA(i-22:0/0:0); NAD; NADH; PA(i-22:0/10:0); Phosphate; TG(i-22:0/10:0/a-15:0); Water

Summary:
A triglyceride (TG, triacylglycerol, TAG, or triacylglyceride) is an ester derived from glycerol and three fatty acids. Triglycerides are the main constituents of body fat in humans and other animals, as well as vegetable fat. They are also present in the blood to enable the bidirectional transference of adipose fat and blood glucose from the liver, and are a major component of human skin oils. (Wikipedia) De novo biosynthesis of triglycerides is also known as the phosphatidic acid pathway, and it is mainly associated with the liver and adipose tissue. All membrane-localized enzymes are coloured dark green in the image. First, dihydroxyacetone phosphate (or glycerone phosphate) from glycolysis is used by the cytosolic enzyme glycerol-3-phosphate dehydrogenase [NAD(+)] to synthesize sn-glycerol 3-phosphate. Second, the mitochondrial outer membrane enzyme glycerol-3-phosphate acyltransferase esterifies an acyl-group to the sn-1 position of sn-glycerol 3-phosphate to form 1-acyl-sn-glycerol 3-phosphate (lysophosphatidic acid or LPA). The next three steps are localized to the endoplasmic reticulum membrane. The enzyme 1-acyl-sn-glycerol-3-phosphate acyltransferase converts LPA into phosphatidic acid (1,2-diacyl-sn-glycerol 3-phosphate) by esterifying an acyl-group to the sn-2 position of the glycerol backbone. Next, magnesium-dependent phosphatidate phosphatase catalyzes the conversion of phosphatidic acid into diacylglycerol. Last, the enzyme diacylglycerol O-acyltransferase synthesizes triacylglycerol from diacylglycerol and a fatty acyl-CoA.